AGORA2 Staphylococcus aureus subsp aureus CGS01: Phenylalanine metabolism
Organism: Staphylococcus aureus subsp aureus CGS01
11 reactions and 12 genes.

1. 3-deoxy-D-arabino-heptulosonate 7-phosphate synthetase, EC 4.1.2.15
   D-Erythrose 4-phosphate + H2O + Phosphoenolpyruvate => 2-Dehydro-3-deoxy-D-arabino-heptonate 7-phosphate + phosphate  (cytosol)
   Genes: unknown gene and CGSSA01_RS23520 and unknown gene
   MetaNetX MNXR1486

2. 3-dehydroquinate synthase, EC 4.2.3.4
   2-Dehydro-3-deoxy-D-arabino-heptonate 7-phosphate => 3-Dehydroquinate + phosphate  (cytosol)
   Genes: CGSSA01_RS20950
   MetaNetX MNXR1594

3. 3-dehydroquinate dehydratase, irreversible, EC 4.2.1.10
   3-Dehydroquinate => 3-Dehydroshikimate + H2O  (cytosol)
   Genes: CGSSA01_RS27895
   MetaNetX MNXR55233

4. shikimate dehydrogenase, EC 1.1.1.25
   3-Dehydroshikimate + H+ + NADPH <=> NADP+ + Shikimate  (cytosol)
   Genes: CGSSA01_RS16290
   MetaNetX MNXR55917

5. shikimate kinase, EC 2.7.1.71
   ATP + Shikimate => ADP + H+ + Shikimate 5-phosphate  (cytosol)
   Genes: 543539.3.147_1.peg
   MetaNetX MNXR4842

6. 3-phosphoshikimate 1-carboxyvinyltransferase, EC 2.5.1.19
   Phosphoenolpyruvate + Shikimate 5-phosphate <=> 5-O-(1-Carboxyvinyl)-3-phosphoshikimate + phosphate  (cytosol)
   Genes: 543539.3.1009_6.peg
   MetaNetX MNXR4464

7. chorismate synthase, EC 4.2.3.5
   5-O-(1-Carboxyvinyl)-3-phosphoshikimate => chorismate + phosphate  (cytosol)
   Genes: 543539.3.1007_9.peg
   MetaNetX MNXR1160

8. chorismate mutase, EC 5.4.99.5
   chorismate => Prephenate  (cytosol)
   Genes: 543539.3.1500_10.peg
   MetaNetX MNXR1159

9. L-arogenate:2-oxoglutarate aminotransferase, EC 2.6.1.57
   L-Arogenate + Oxaloacetate <=> L-aspartate + Prephenate  (cytosol)
   Genes: 543539.3.1169_17.peg or 543539.3.2052_21.peg or 543539.3.2149_21.peg
   MetaNetX MNXR8691

10. prephenate dehydratase, EC 4.2.1.51
   H+ + Prephenate => CO2 + H2O + keto-phenylpyruvate  (cytosol)
   Genes: 543539.3.2333_13.peg
   MetaNetX MNXR4404

11. Phenylalanine Transaminase, EC 2.6.1.1, 2.6.1.42, 2.6.1.5, 2.6.1.57, 2.6.1.58, 2.6.1.9
   2-Oxoglutarate + L-phenylalanine <=> L-glutamate + keto-phenylpyruvate  (cytosol)
   Genes: 543539.3.1169_17.peg or 543539.3.2052_21.peg or 543539.3.2149_21.peg
   Rhea 25155; KEGG R00694; MetaNetX MNXR102631

Genes: 543539.3.1500_10.peg, 543539.3.1007_9.peg, CGSSA01_RS23520, CGSSA01_RS20950, CGSSA01_RS27895, 543539.3.1169_17.peg, 543539.3.2052_21.peg, 543539.3.2149_21.peg, 543539.3.2333_13.peg, 543539.3.1009_6.peg, CGSSA01_RS16290, 543539.3.147_1.peg